2013777.0 (lanl/friendlyNets): Ubiquinone and other terpenoid-quinone biosynthesis
Organism: Firmicutes bacterium HGW-Firmicutes-16
11 reactions and 4 genes.
The model file names no subsystems; reactions are grouped by the subsystem or pathway that their identifiers have in BiGG, VMH, KEGG or MetaCyc, so a group may be only a fragment of its pathway.

1. L-Tyrosine:2-oxoglutarate aminotransferase (rxn00527_c0), EC 2.6.1.1, 2.6.1.5, 2.6.1.57
   2-Oxoglutarate + L-Tyrosine ⇌ L-Glutamate + p-hydroxyphenylpyruvate  (cytosol)
   Genes: PKM72111.1 or PKM72111.1 or PKM73783.1 or PKM72735.1 or PKM72111.1

2. chorismate pyruvate-lyase (4-hydroxybenzoate-forming) (rxn00966_c0), EC 4.1.3.40
   Chorismate → 4-Hydroxybenzoate + Pyruvate  (cytosol)

3. all-trans-octaprenyl-diphosphate:4-hydroxybenzoate 3-octaprenyltransferase (rxn03893_c0), EC 2.5.1.-, 2.5.1.39
   4-Hydroxybenzoate + Farnesylfarnesylgeraniol → 3-Octaprenyl-4-hydroxybenzoate + PPi + H+  (cytosol)

4. Chorismate hydroxymutase (rxn01258_c0), EC 5.4.4.2, 5.4.99.6
   Chorismate → Isochorismate  (cytosol)

5. 2-succinyl-5-enolpyruvyl-6-hydroxy-3-cyclohexene-1-carboxylate synthase (rxn11702_c0), EC 2.2.1.9
   2-Oxoglutarate + H+ + Isochorismate → CO2 + 2-Succinyl-5-enolpyruvyl-6-hydroxy-3-cyclohexene-1-carboxylate  (cytosol)

6. 2-succinyl-6-hydroxy-2,4-cyclohexadiene-1-carboxylate synthase (rxn11703_c0), EC 4.2.99.20
   2-Succinyl-5-enolpyruvyl-6-hydroxy-3-cyclohexene-1-carboxylate → SHCHC + Pyruvate  (cytosol)

7. (1R,6R)-6-hydroxy-2-succinylcyclohexa-2,4-diene-1-carboxylate hydrolyase (2-succinylbenzoate-forming) (rxn02832_c0), EC 4.2.1.113
   SHCHC → H2O + Succinylbenzoate  (cytosol)

8. O-Succinylbenzoate:CoA ligase (AMP-forming) (rxn02831_c0), EC 6.2.1.26
   Succinylbenzoate + ATP + CoA → PPi + AMP + H+ + Succinylbenzoyl-CoA  (cytosol)

9. rxn03396 (rxn03396_c0), EC 1.14.13.-
   2-Octaprenyl-6-methoxyphenol + NADPH + O2 → H2O + NADP + H+ + 2-Octaprenyl-6-methoxy-1,4-benzoquinone  (cytosol)

10. rxn03397_c0, EC 2.1.1.201
   2-Octaprenyl-6-methoxy-1,4-benzoquinone + S-Adenosyl-L-methionine → S-Adenosyl-homocysteine + 2-Octaprenyl-3-methyl-6-methoxy-1,4-benzoquinone + H+  (cytosol)
   Genes: PKM73385.1

11. 2-Octaprenyl-3-methyl-6-methoxy-1,4-benzoquinone ,NADPH2:oxygen oxidoreductase (rxn04139_c0), EC 1.14.13.-
   NADPH + O2 + H+ + 2-Octaprenyl-3-methyl-6-methoxy-1,4-benzoquinone → 2-Octaprenyl-3-methyl-5-hydroxy-6-methoxy-1,4-benzoquinone + H2O + NADP  (cytosol)

Genes: PKM73385.1, PKM72111.1, PKM73783.1, PKM72735.1